892 (emmaatlls/git_repository_emma): Fatty Acid Metabolism
Organism: an organism or community that the file does not name
124 reactions and 11 genes.
The model file names no subsystems; reactions are grouped by the subsystem or pathway that their identifiers have in BiGG, VMH, KEGG or MetaCyc, so a group may be only a fragment of its pathway.

1. Acyl CoA dehydrogenase  acyl CoA dehydrogenase  oleicyl CoA   C181d9 (ACOAD26f)
   FAD + Octadecenoyl-CoA (n-C18:1CoA) <-> FADH2 + Trans cis octadeca 2 9 dienoyl CoA  (cytosol)

2. 3 hydroxyacyl CoA dehydratase  3 hydroxy  9Z  octadecenyl CoA (ECOAH29)
   S 3 hydroxy 9Z octadecenyl CoA <-> H2O + Trans cis octadeca 2 9 dienoyl CoA  (cytosol)
   Genes: OIDAAP_03441

3. 3 hydroxyacyl CoA dehydratase  3 hydroxy 4 acetylthiobutanoyl CoA (ECOAH24)
   4 acetylthiobut 2 enoyl CoA + H2O <-> 3 Hydroxy 4 acetylthiobutanyl CoA  (cytosol)
   Genes: OIDAAP_03441

4. 3 hydroxyacyl CoA dehydratase  3 hydroxy  11Z  octadecenyl CoA (ECOAH25)
   3 hydroxy 11Z octadecenyl CoA <-> H2O + Trans cis octadeca 2 11 dienoyl CoA  (cytosol)
   Genes: OIDAAP_03441

5. Acyl CoA dehydrogenase  vaccenyl CoA (ACOAD22f)
   FAD + Vaccenyl coenzyme A <-> FADH2 + Trans cis octadeca 2 11 dienoyl CoA  (cytosol)

6. 3 hydroxyacyl CoA dehydratase  3 hydroxy  9Z  hexadecenyl CoA (ECOAH26)
   S 3 hydroxy 9Z hexadecenyl CoA <-> H2O + (E)-hexadec-2-enoyl-CoA  (cytosol)
   Genes: OIDAAP_03441

7. Acyl CoA dehydrogenase  cis hexadec 9 enoyl CoA (ACOAD23f)
   FAD + Hexadecenoyl-CoA (n-C16:1CoA) <-> FADH2 + (E)-hexadec-2-enoyl-CoA  (cytosol)

8. 3 hydroxyacyl CoA dehydratase  3 hydroxy  7Z  tetradecenyl CoA (ECOAH27)
   S 3 hydroxy 7Z tetradecenyl CoA <-> H2O + Trans cis tetradeca 2 7 dienoyl CoA  (cytosol)
   Genes: OIDAAP_03441

9. 3 hydroxyacyl CoA dehydratase  3 hydroxy  5Z  dodedecenyl CoA (ECOAH28)
   S 3 hydroxy 5Z dodedecenyl CoA <-> Trans cis dodedeca 2 5 dienoyl CoA + H2O  (cytosol)
   Genes: OIDAAP_03441

10. 3 hydroxyacyl CoA dehydratase  3 hydroxy  7Z  hexadecenyl CoA (ECOAH30)
   S 3 hydroxy 7Z hexadecenyl CoA <-> H2O + Trans cis hexadeca 2 7 dienoyl CoA  (cytosol)
   Genes: OIDAAP_03441

11. Acyl CoA dehydrogenase  cis hexadec 7 enoyl CoA (ACOAD27f)
   FAD + Cis hexadec 7 enoyl CoA <-> FADH2 + Trans cis hexadeca 2 7 dienoyl CoA  (cytosol)

12. 3 hydroxyacyl CoA dehydratase  3 hydroxy  5Z  tetradecenyl CoA (ECOAH31)
   3-hydroxy-(5Z)-dodecenoyl-CoA <-> H2O + Trans cis tetradeca 2 5 dienoyl CoA  (cytosol)
   Genes: OIDAAP_03441

13. Acyl CoA dehydrogenase  cis tetradec 5 enoyl CoA (ACOAD28f)
   FAD + Cis tetradec 5 enoyl CoATetradecenoyl CoA n C141d5CoA <-> FADH2 + Trans cis tetradeca 2 5 dienoyl CoA  (cytosol)

14. 3 hydroxyacyl CoA dehydratase  3 hydroxy  6Z  octadecenyl CoA (ECOAH32)
   S 3 hydroxy 6Z octadecenyl CoA <-> H2O + Trans cis octadeca 2 6 dienoyl CoA  (cytosol)
   Genes: OIDAAP_03441

15. Acyl CoA dehydrogenase  petroselenyl CoA (ACOAD29f)
   FAD + Petroselenic coenzyme A + 2 H+ <-> FADH2 + Trans cis octadeca 2 6 dienoyl CoA  (cytosol)

16. 3 hydroxyacyl CoA dehydratase  3 hydroxy  4Z  hexadecenyl CoA (ECOAH33)
   S 3 hydroxy 4Z hexadecenyl CoA <-> H2O + Trans cis hexadeca 2 4 dienoyl CoA  (cytosol)
   Genes: OIDAAP_03441

17. Acyl CoA dehydrogenase  cis hexadec 4 enoyl CoA (ACOAD30f)
   FAD + Cis hexadec 4 enoyl CoA + H+ <-> FADH2 + Trans cis hexadeca 2 4 dienoyl CoA  (cytosol)

18. 3 hydroxyacyl CoA dehydratase  3 hydroxy  9Z 12Z  octadec dienyl CoA (ECOAH34)
   S 3 hydroxy 9Z 12Z octadecedienyl CoA <-> H2O + Trans cis cis octadeca 2 9 12 trienoyl CoA  (cytosol)
   Genes: OIDAAP_03441

19. Acyl CoA dehydrogenase  linoleic coenzyme A (ACOAD31f)
   FAD + Linoleic coenzyme A <-> FADH2 + Trans cis cis octadeca 2 9 12 trienoyl CoA + 2 H+  (cytosol)

20. 3 hydroxyacyl CoA dehydratase  3 hydroxy  7Z 10Z  hexadec dienyl CoA (ECOAH35)
   3-hydroxy-(7Z,10Z)-hexadecadienoyl-CoA <-> H2O + Trans cis cis hexadeca 2 7 10 trienoyl CoA  (cytosol)
   Genes: OIDAAP_03441

21. Acyl CoA dehydrogenase  cis cis hexadec 7 10 dienoyl CoA (ACOAD32f)
   FAD + Cis cis hexadec 7 10 dienoyl CoA <-> FADH2 + Trans cis cis hexadeca 2 7 10 trienoyl CoA  (cytosol)

22. 3 hydroxyacyl CoA dehydratase  3 hydroxy  5Z 8Z  tetradec dienyl CoA (ECOAH36)
   S 3 hydroxy 5Z 8Z tetradecedienyl CoA <-> H2O + Trans cis cis tetradec 2 5 8 trienoyl CoA  (cytosol)
   Genes: OIDAAP_03441

23. Acyl CoA dehydrogenase  cis cis tetradec 5 8 dienoyl CoA (ACOAD33f)
   FAD + Cis cis tetradec 5 8 dienoyl CoA <-> FADH2 + Trans cis cis tetradec 2 5 8 trienoyl CoA  (cytosol)

24. 3 hydroxyacyl CoA dehydratase  3 hydroxy  6Z  dodedecenyl CoA (ECOAH37)
   S 3 hydroxy 6Z dodedecenyl CoA <-> Trans cis dodedec 2 6 dienoyl CoA + H2O  (cytosol)
   Genes: OIDAAP_03441

25. 3 hydroxyacyl CoA dehydratase  3 hydroxy  4Z  decenyl CoA (ECOAH38)
   3 Hydroxy 4Z decenoyl CoA <-> 2 trans 4 cis decadienoyl CoA + H2O  (cytosol)
   Genes: OIDAAP_03441

26. Fatty acid  CoA ligase  tetradecenoate (FACOAL141), EC 6.2.1.3
   ATP + CoA + Tetradecenoate (n-C14:1) -> AMP + Diphosphate + Tetradecenoyl-CoA (n-C14:1CoA)  (cytosol)
   Genes: OIDAAP_05082

27. Fatty acid CoA ligase  octadecenoate transport via vectoral Co A coupling (FACOAL181d11tpp)
   ATP [cytosol] + CoA [cytosol] + H+ [periplasm] + Vaccenic acid [periplasm] -> AMP [cytosol] + H+ [cytosol] + Diphosphate [cytosol] + Vaccenyl coenzyme A [cytosol]
   Genes: OIDAAP_04700 or OIDAAP_05082

28. Palmitoyl Coenzyme A Hydrolase (HMR_0260)
   H2O + Vaccenyl coenzyme A -> CoA + H+ + Vaccenic acid  (cytosol)
   Genes: OIDAAP_03666

29. Fatty acid CoA ligase  petroselenic acid transport via vectoral Co A coupling (FACOAL181d6t2pp)
   ATP [cytosol] + CoA [cytosol] + H+ [periplasm] + Petroselaidic acid [periplasm] -> AMP [cytosol] + H+ [cytosol] + Diphosphate [cytosol] + Petroselenic coenzyme A [cytosol]
   Genes: OIDAAP_04700 or OIDAAP_05082

30. Fatty acid CoA ligase  linoleic acid transport via vectoral Co A coupling (FACOAL182t2pp)
   ATP [cytosol] + CoA [cytosol] + H+ [periplasm] + Linoleic acid (all cis C18:2) n-6 [periplasm] -> AMP [cytosol] + H+ [cytosol] + Linoleic coenzyme A [cytosol] + Diphosphate [cytosol]
   Genes: OIDAAP_04700 or OIDAAP_05082

31. Linoleoyl-CoA hydrolase (18:2(9Z,12Z)) (FACOAE1829Z12Z), EC 3.1.2.2
   H2O + Linoleic coenzyme A -> CoA + H+ + Linoleic acid (all cis C18:2) n-6  (cytosol)
   Genes: OIDAAP_03666

32. Fatty acid  CoA ligase  hexanoate (FACOAL60i)
   ATP + CoA + Hexanoate (n-C6:0) -> AMP + Hexanoyl-CoA (n-C6:0CoA) + Diphosphate  (cytosol)
   Genes: OIDAAP_05082

33. Fatty acid  CoA ligase  heptanoate transport via vectoral Co A coupling (FACOAL70t2pp)
   ATP [cytosol] + CoA [cytosol] + H+ [periplasm] + Heptanoate [periplasm] -> AMP [cytosol] + H+ [cytosol] + Heptanoyl-COA [cytosol] + Diphosphate [cytosol]
   Genes: OIDAAP_04700 or OIDAAP_05082

34. Acyl CoA dehydrogenase  heptanoyl CoA (ACOAD10f)
   FAD + Heptanoyl-COA + 2 H+ <-> FADH2 + Hep 2 enoyl CoA  (cytosol)

35. 3 hydroxyacyl CoA dehydratase  3 hydroxyheptanoyl CoA (ECOAH14)
   H2O + Hep 2 enoyl CoA <-> 3 Hydroxyheptanoyl CoA  (cytosol)
   Genes: OIDAAP_03441

36. 3 hydroxyacyl CoA dehydrogenase   3 oxoheptaryl CoA (HACD10i)
   3 Hydroxyheptanoyl CoA + NAD+ -> 3 oxoheptanoyl CoA + H+ + NADH  (cytosol)
   Genes: OIDAAP_03687

37. Acetyl CoA C acyltransferase  3 oxoheptaryl CoA (KAT10)
   3 oxoheptanoyl CoA + CoA -> Acetyl-CoA + Pentanoyl-CoA  (cytosol)
   Genes: OIDAAP_04327

38. Fatty acid synthase  n C80   lumped reaction (FAS80_L), EC 2.3.1.85
   Acetyl-CoA + 8 H+ + 3 Malonyl CoA + 6 NADPH -> 3 CO2 + 4 CoA + 2 H2O + 6 NADP+ + Octanoate (n-C8:0)  (cytosol)
   Genes: OIDAAP_05590

39. Fatty acid synthase  n C100 (FAS100), EC 2.3.1.85
   3 H+ + Malonyl CoA + 2 NADPH + Octanoate (n-C8:0) -> CO2 + CoA + Decanoate (n-C10:0) + H2O + 2 NADP+  (cytosol)
   Genes: OIDAAP_05590

40. Fatty acid synthase  n C120 (FAS120), EC 2.3.1.85
   Decanoate (n-C10:0) + 3 H+ + Malonyl CoA + 2 NADPH -> CO2 + CoA + Dodecanoate (n-C12:0) + H2O + 2 NADP+  (cytosol)
   Genes: OIDAAP_05590

41. Fatty acid synthase  n C140 (FAS140), EC 2.3.1.85
   Dodecanoate (n-C12:0) + 3 H+ + Malonyl CoA + 2 NADPH -> CO2 + CoA + H2O + 2 NADP+ + Tetradecanoate (n-C14:0)  (cytosol)
   Genes: OIDAAP_05590

42. Fatty acid oxidation (tetradecanoate) (FAO1)
   ATP + 7 CoA + 6 FAD + 6 H2O + 6 NAD+ + Tetradecanoate (n-C14:0) -> 7 Acetyl-CoA + AMP + 6 FADH2 + 6 H+ + 6 NADH + Diphosphate  (cytosol)
   Genes: OIDAAP_02488 and OIDAAP_02489 and OIDAAP_03687

43. Fatty acid synthase  n C160 (FAS160), EC 2.3.1.85
   3 H+ + Malonyl CoA + 2 NADPH + Tetradecanoate (n-C14:0) -> CO2 + CoA + H2O + Hexadecanoate (n-C16:0) + 2 NADP+  (cytosol)
   Genes: OIDAAP_05590

44. Fatty acid oxidation (n-C16:0) (FAO2)
   ATP + 8 CoA + 7 FAD + 7 H2O + Hexadecanoate (n-C16:0) + 7 NAD+ -> 8 Acetyl-CoA + AMP + 7 FADH2 + 7 H+ + 7 NADH + Diphosphate  (cytosol)
   Genes: OIDAAP_02488 and OIDAAP_02489 and OIDAAP_03687

45. Fatty acid synthase  n C180 (FAS180), EC 2.3.1.85
   3 H+ + Hexadecanoate (n-C16:0) + Malonyl CoA + 2 NADPH -> CO2 + CoA + H2O + 2 NADP+ + Octadecanoate (n-C18:0)  (cytosol)
   Genes: OIDAAP_05590

46. Fatty acid oxidation (octadecanoate) (FAO3)
   ATP + 9 CoA + 8 FAD + 8 H2O + 8 NAD+ + Octadecanoate (n-C18:0) -> 9 Acetyl-CoA + AMP + 8 FADH2 + 8 H+ + 8 NADH + Diphosphate  (cytosol)
   Genes: OIDAAP_02488 and OIDAAP_02489 and OIDAAP_03687

47. Fatty acid synthase  n C181 (FAS181)
   4 H+ + Hexadecanoate (n-C16:0) + Malonyl CoA + 3 NADPH + O2 -> CO2 + CoA + 3 H2O + 3 NADP+ + Octadecenoate (n-C18:1)  (cytosol)
   Genes: OIDAAP_05590

48. FAO10
   ATP + 9 CoA + 7 FAD + 8 H2O + 8 NAD+ + Octadecenoate (n-C18:1) -> 9 Acetyl-CoA + AMP + 7 FADH2 + 8 H+ + 8 NADH + Diphosphate  (cytosol)
   Genes: OIDAAP_02488 and OIDAAP_02489 and OIDAAP_03687

49. Fatty acid synthase  n C161 (FAS161)
   4 H+ + Malonyl CoA + 3 NADPH + O2 + Tetradecanoate (n-C14:0) -> CO2 + CoA + 3 H2O + Hexadecenoate (n-C16:1) + 3 NADP+  (cytosol)
   Genes: OIDAAP_05590

50. FAO11
   ATP + 8 CoA + 6 FAD + 7 H2O + Hexadecenoate (n-C16:1) + 7 NAD+ -> 8 Acetyl-CoA + AMP + 6 FADH2 + 7 H+ + 7 NADH + Diphosphate  (cytosol)
   Genes: OIDAAP_02488 and OIDAAP_02489 and OIDAAP_03687

51. Long-Chain-Fatty-Acid Coenzyme A Ligase (HMR_0188)
   ATP + CoA + Dodecanoate (n-C12:0) -> AMP + Dodecanoyl-CoA (n-C12:0CoA) + Diphosphate  (cytosol)
   Genes: OIDAAP_05082

52. Fatty acid CoA thioesterase  pentanoate (FACOAE50)
   H2O + Pentanoyl-CoA -> CoA + H+ + Pentanoate  (cytosol)
   Genes: OIDAAP_03666

53. Fatty acid  CoA ligase  pentanoate (FACOAL50i)
   ATP + CoA + Pentanoate -> AMP + Diphosphate + Pentanoyl-CoA  (cytosol)
   Genes: OIDAAP_05082

54. Fatty acid CoA thioesterase  heptanoate (FACOAE70)
   H2O + Heptanoyl-COA -> CoA + H+ + Heptanoate  (cytosol)
   Genes: OIDAAP_03666

55. Acyl-CoA synthetase (7:0) (FACOAL_70_c)
   ATP + CoA + Heptanoate -> AMP + Heptanoyl-COA + Diphosphate  (cytosol)
   Genes: OIDAAP_05082

56. Fatty acid  CoA ligase  nonanoic acid transport via vectoral Co A coupling (FACOAL90t2pp)
   ATP [cytosol] + CoA [cytosol] + H+ [periplasm] + Nonanoate [periplasm] -> AMP [cytosol] + H+ [cytosol] + Nonanoyl CoA [cytosol] + Diphosphate [cytosol]
   Genes: OIDAAP_04700 or OIDAAP_05082

57. Acyl CoA dehydrogenase  nonanoyl CoA (ACOAD11f)
   FAD + Nonanoyl CoA <-> FADH2 + Nona 2 enoyl CoA + 2 H+  (cytosol)

58. 3 hydroxyacyl CoA dehydratase  3 hydroxynonanoyl CoA (ECOAH15)
   H2O + Nona 2 enoyl CoA <-> 3 Hydroxynonanoyl CoA  (cytosol)
   Genes: OIDAAP_03441

59. 3 hydroxyacyl CoA dehydrogenase  3 oxononaryl CoA (HACD11i)
   3 Hydroxynonanoyl CoA + NAD+ -> 3 Oxononanoyl CoA + H+ + NADH  (cytosol)
   Genes: OIDAAP_03687

60. Acetyl CoA C acyltransferase  3 oxononaryl CoA (KAT11)
   3 Oxononanoyl CoA + CoA -> Acetyl-CoA + Heptanoyl-COA  (cytosol)
   Genes: OIDAAP_04327

61. Fatty acid CoA thioesterase  nonanoate (FACOAE90)
   H2O + Nonanoyl CoA -> CoA + H+ + Nonanoate  (cytosol)
   Genes: OIDAAP_03666

62. Fatty acid  CoA ligase  nonanoic acid (FACOAL90i)
   ATP + CoA + Nonanoate -> AMP + Nonanoyl CoA + Diphosphate  (cytosol)
   Genes: OIDAAP_05082

63. Fatty acid  CoA ligase  Phenyl decanoate transport via vectoral Co A coupling (FACOALP100t2pp)
   ATP [cytosol] + CoA [cytosol] + H+ [periplasm] + 10 Phenyldecanoic acid [periplasm] -> AMP [cytosol] + H+ [cytosol] + Phenyl Decanoyl CoA Phe C100CoA [cytosol] + Diphosphate [cytosol]
   Genes: OIDAAP_04700 or OIDAAP_05082

64. Acyl CoA dehydrogenase  Phenyldecanoyl CoA (ACOAD12f)
   FAD + Phenyl Decanoyl CoA Phe C100CoA + 2 H+ <-> FADH2 + Phenyl deca 2 enoyl CoA  (cytosol)
   Genes: OIDAAP_02490

65. 3 hydroxyacyl CoA dehydratase  3 hydroxyphenyldecanoyl CoA (ECOAH16)
   H2O + Phenyl deca 2 enoyl CoA <-> 3 Hydroxyphenyldecanoyl CoA  (cytosol)
   Genes: OIDAAP_03441

66. 3 hydroxyacyl CoA dehydrogenase  3 oxophenydecanoyl CoA (HACD12i)
   3 Hydroxyphenyldecanoyl CoA + NAD+ -> 3 Oxophenyldecanoyl CoA + H+ + NADH  (cytosol)

67. Fatty acid  CoA ligase  Phenyl pentanoate transport via vectoral Co A coupling (FACOALP50t2pp)
   ATP [cytosol] + CoA [cytosol] + H+ [periplasm] + 5 phenylvaleric acid [periplasm] -> AMP [cytosol] + H+ [cytosol] + Diphosphate [cytosol] + Phenyl Pentanoyl CoA Phe C50CoA [cytosol]
   Genes: OIDAAP_04700 or OIDAAP_05082

68. Acyl CoA dehydrogenase  Phenylpentanoyl CoA (ACOAD17f)
   FAD + Phenyl Pentanoyl CoA Phe C50CoA + 2 H+ <-> FADH2 + Phenyl pent 2 enoyl CoA  (cytosol)
   Genes: OIDAAP_02490

69. 3 hydroxyacyl CoA dehydratase  3 hydroxyphenylpentanoyl CoA (ECOAH21)
   H2O + Phenyl pent 2 enoyl CoA <-> 3 Hydroxyphenylpentanoyl CoA  (cytosol)
   Genes: OIDAAP_03441

70. 3 hydroxyacyl CoA dehydrogenase  3 oxophenypentanoyl CoA (HACD17i)
   3 Hydroxyphenylpentanoyl CoA + NAD+ -> 3 Oxophenylpentanoyl CoA + H+ + NADH  (cytosol)

71. Acetyl CoA C acyltransferase  3 oxophenylpentaoyl CoA (KAT17)
   3 Oxophenylpentanoyl CoA + CoA -> Acetyl-CoA + 3 Phenyl propionyl CoA Phe C30 CoA  (cytosol)

72. Acyl CoA dehydrogenase  Phenylpropionyl CoA (ACOAD19f)
   FAD + 3 Phenyl propionyl CoA Phe C30 CoA + 2 H+ <-> Cinnamoyl CoA + FADH2  (cytosol)
   Genes: OIDAAP_02490

73. Cinnamoyl CoA Hydrolase (CINNMCOAH)
   Cinnamoyl CoA + H2O -> Trans-Cinnamate + CoA + H+  (cytosol)

74. Fatty acid  CoA ligase  Phenyl hexanoate transport via vectoral Co A coupling (FACOALP60t2pp)
   ATP [cytosol] + CoA [cytosol] + H+ [periplasm] + 6 Phenylhexanoic acid [periplasm] -> AMP [cytosol] + H+ [cytosol] + Phenyl Hexanoyl CoA Phe C160CoA [cytosol] + Diphosphate [cytosol]
   Genes: OIDAAP_04700 or OIDAAP_05082

75. Acyl CoA dehydrogenase  Phenylhexanoyl CoA (ACOAD16f)
   FAD + Phenyl Hexanoyl CoA Phe C160CoA + 2 H+ <-> FADH2 + Phenyl hexa 2 enoyl CoA  (cytosol)
   Genes: OIDAAP_02490

76. 3 hydroxyacyl CoA dehydratase  3 hydroxyphenylhexanoyl CoA (ECOAH20)
   H2O + Phenyl hexa 2 enoyl CoA <-> 3 Hydroxyphenylhexanoyl CoA  (cytosol)
   Genes: OIDAAP_03441

77. 3 hydroxyacyl CoA dehydrogenase  3 oxophenyhexanoyl CoA (HACD16i)
   3 Hydroxyphenylhexanoyl CoA + NAD+ -> 3 Oxophenylhexanoyl CoA + H+ + NADH  (cytosol)

78. Acetyl CoA C acyltransferase  3 oxophenylhexanoyl CoA (KAT16)
   3 Oxophenylhexanoyl CoA + CoA -> Acetyl-CoA + 4 Phenyl butyryl CoA Phe C4CoA  (cytosol)

79. Acyl CoA dehydrogenase  Phenylbutyryl CoA (ACOAD18f)
   FAD + 4 Phenyl butyryl CoA Phe C4CoA + 2 H+ <-> FADH2 + 4 Phenyl but 2 enoyl CoA  (cytosol)
   Genes: OIDAAP_02490

80. 3 hydroxyacyl CoA dehydratase  3 hydroxyphenylbutyryl CoA (ECOAH22)
   H2O + 4 Phenyl but 2 enoyl CoA <-> 3 Hydroxyphenylbutanoyl CoA  (cytosol)
   Genes: OIDAAP_03441

81. 3 hydroxyacyl CoA dehydrogenase  3 oxophenybutyryl CoA (HACD18i)
   3 Hydroxyphenylbutanoyl CoA + NAD+ -> 3 Oxophenylbutanoyl CoA + H+ + NADH  (cytosol)

82. Fatty acid  CoA ligase  Phenyl heptanoate transport via vectoral Co A coupling (FACOALP70t2pp)
   ATP [cytosol] + CoA [cytosol] + H+ [periplasm] + 7 Phenylheptanoic acid [periplasm] -> AMP [cytosol] + H+ [cytosol] + Phenyl Heptanoyl CoA Phe C70CoA [cytosol] + Diphosphate [cytosol]
   Genes: OIDAAP_04700 or OIDAAP_05082

83. Acyl CoA dehydrogenase  Phenylheptanoyl CoA (ACOAD15f)
   FAD + Phenyl Heptanoyl CoA Phe C70CoA + 2 H+ <-> FADH2 + Phenyl hepta 2 enoyl CoA  (cytosol)
   Genes: OIDAAP_02490

84. 3 hydroxyacyl CoA dehydratase  3 hydroxyphenylheptanoyl CoA (ECOAH19)
   H2O + Phenyl hepta 2 enoyl CoA <-> 3 Hydroxyphenylheptanoyl CoA  (cytosol)
   Genes: OIDAAP_03441

85. 3 hydroxyacyl CoA dehydrogenase  3 oxophenyheptanoyl CoA (HACD15i)
   3 Hydroxyphenylheptanoyl CoA + NAD+ -> 3 Oxophenylheptanoyl CoA + H+ + NADH  (cytosol)

86. Fatty acid  CoA ligase  Phenyl octanoate transport via vectoral Co A coupling (FACOALP80t2pp)
   ATP [cytosol] + CoA [cytosol] + H+ [periplasm] + 8 Phenyloctanoic acid [periplasm] -> AMP [cytosol] + H+ [cytosol] + Phenyl Octanoyl CoA Phe C80CoA [cytosol] + Diphosphate [cytosol]
   Genes: OIDAAP_04700 or OIDAAP_05082

87. Acyl CoA dehydrogenase  Phenyloctanoyl CoA (ACOAD14f)
   FAD + Phenyl Octanoyl CoA Phe C80CoA + 2 H+ <-> FADH2 + Phenyl octa 2 enoyl CoA  (cytosol)
   Genes: OIDAAP_02490

88. 3 hydroxyacyl CoA dehydratase  3 hydroxyphenyloctanoyl CoA (ECOAH18)
   H2O + Phenyl octa 2 enoyl CoA <-> 3 Hydroxyphenyloctanoyl CoA  (cytosol)
   Genes: OIDAAP_03441

89. 3 hydroxyacyl CoA dehydrogenase  3 oxophenyoctanoyl CoA (HACD14i)
   3 Hydroxyphenyloctanoyl CoA + NAD+ -> 3 Oxophenyloctanoyl CoA + H+ + NADH  (cytosol)

90. Fatty acid  CoA ligase  Phenyl nonanoate transport via vectoral Co A coupling (FACOALP90t2pp)
   ATP [cytosol] + CoA [cytosol] + H+ [periplasm] + 9 Phenylnonanoic acid [periplasm] -> AMP [cytosol] + H+ [cytosol] + Phenyl nonanoyl CoA Phe C90CoA [cytosol] + Diphosphate [cytosol]
   Genes: OIDAAP_04700 or OIDAAP_05082

91. Acyl CoA dehydrogenase  Phenylnonanoyl CoA (ACOAD13f)
   FAD + Phenyl nonanoyl CoA Phe C90CoA + 2 H+ <-> FADH2 + Phenyl nona 2 enoyl CoA  (cytosol)
   Genes: OIDAAP_02490

92. 3 hydroxyacyl CoA dehydratase  3 hydroxyphenylnonanoyl CoA (ECOAH17)
   H2O + Phenyl nona 2 enoyl CoA <-> 3 Hydroxyphenylnonanoyl CoA  (cytosol)
   Genes: OIDAAP_03441

93. 3 hydroxyacyl CoA dehydrogenase  3 oxophenynonanoyl CoA (HACD13i)
   3 Hydroxyphenylnonanoyl CoA + NAD+ -> 3 Oxophenylnonanoyl CoA + H+ + NADH  (cytosol)

94. Fatty acid  CoA ligase  6 acetylthiohexanoate transport via vectoral Co A coupling (FACOALT60t2pp)
   6 acetylthiohexanoic acid [periplasm] + ATP [cytosol] + CoA [cytosol] + H+ [periplasm] -> 6 Acetylthiohexanoyl CoA [cytosol] + AMP [cytosol] + H+ [cytosol] + Diphosphate [cytosol]
   Genes: OIDAAP_04700 or OIDAAP_05082

95. Acyl CoA dehydrogenase  6 acetylthiohexanoyl CoA (ACOAD20f)
   6 Acetylthiohexanoyl CoA + FAD + 2 H+ <-> 6 acetylthiohex 2 enoyl CoA + FADH2  (cytosol)

96. 3 hydroxyacyl CoA dehydratase  3 hydroxy 6 acetylthiohexanoyl CoA (ECOAH23)
   6 acetylthiohex 2 enoyl CoA + H2O <-> 3 Hydroxy 6 acetylthiohexanoyl CoA  (cytosol)
   Genes: OIDAAP_03441

97. 3 hydroxyacyl CoA dehydrogenase  3 oxo 6acetylthiohexanoyl CoA (HACD19i)
   3 Hydroxy 6 acetylthiohexanoyl CoA + NAD+ -> 3 Oxo 6 acetylthiohexanoyl CoA + H+ + NADH  (cytosol)
   Genes: OIDAAP_03687

98. 3 hydroxyacyl CoA dehydrogenase  3 oxo  11Z  octadecenyl CoA (HACD20i)
   3 hydroxy 11Z octadecenyl CoA + NAD+ -> 3 oxo 11Z octadecenyl CoA + H+ + NADH  (cytosol)
   Genes: OIDAAP_03687

99. Acetyl CoA C acyltransferase  cis hexadec 9 enoyl CoA (KAT20)
   3 oxo 11Z octadecenyl CoA + CoA -> Acetyl-CoA + Hexadecenoyl-CoA (n-C16:1CoA)  (cytosol)
   Genes: OIDAAP_04327

100. 3 hydroxyacyl CoA dehydrogenase  3 oxo  9Z  hexadecenyl CoA (HACD21i)
   S 3 hydroxy 9Z hexadecenyl CoA + NAD+ -> 3 oxo 9Z hexadecenyl CoA + H+ + NADH  (cytosol)
   Genes: OIDAAP_03687

101. Acetyl CoA C acyltransferase  cis tetradec 7 enoyl CoA (KAT21)
   3 oxo 9Z hexadecenyl CoA + CoA -> Acetyl-CoA + Tetradecenoyl-CoA (n-C14:1CoA)  (cytosol)
   Genes: OIDAAP_04327

102. 3 hydroxyacyl CoA dehydrogenase  3 oxo  7Z  tetradecenyl CoA (HACD22i)
   S 3 hydroxy 7Z tetradecenyl CoA + NAD+ -> 3 oxo 7Z tetradecenyl CoA + H+ + NADH  (cytosol)
   Genes: OIDAAP_03687

103. 3 hydroxyacyl CoA dehydrogenase  3 oxo  5Z  dodedecenyl CoA (HACD23i)
   S 3 hydroxy 5Z dodedecenyl CoA + NAD+ -> 3 oxo 5Z dodedecenyl CoA + H+ + NADH  (cytosol)
   Genes: OIDAAP_03687

104. 3 hydroxyacyl CoA dehydrogenase  3 oxo  9Z  octadecenyl CoA (HACD24i)
   S 3 hydroxy 9Z octadecenyl CoA + NAD+ -> 3 oxo 9Z octadecenyl CoA + H+ + NADH  (cytosol)
   Genes: OIDAAP_03687

105. Acetyl CoA C acyltransferase  cis hexadec 7 enoyl CoA (KAT24)
   3 oxo 9Z octadecenyl CoA + CoA -> Acetyl-CoA + Cis hexadec 7 enoyl CoA  (cytosol)
   Genes: OIDAAP_04327

106. 3 hydroxyacyl CoA dehydrogenase  3 oxo  7Z  hexadecenyl CoA (HACD25i)
   S 3 hydroxy 7Z hexadecenyl CoA + NAD+ -> 3 oxo 7Z hexadecenyl CoA + H+ + NADH  (cytosol)
   Genes: OIDAAP_03687

107. Acetyl CoA C acyltransferase  cis tetradec 5 enoyl CoA (KAT25)
   3 oxo 7Z hexadecenyl CoA + CoA -> Acetyl-CoA + Cis tetradec 5 enoyl CoATetradecenoyl CoA n C141d5CoA  (cytosol)
   Genes: OIDAAP_04327

108. 3 hydroxyacyl CoA dehydrogenase  3 oxo  5Z  tetradecenyl CoA (HACD26i)
   3-hydroxy-(5Z)-dodecenoyl-CoA + NAD+ -> 3 oxo 5Z tetradecenyl CoA + H+ + NADH  (cytosol)
   Genes: OIDAAP_03687

109. Acetyl CoA C acyltransferase  cis dodedec 3 enoyl CoA  C121d3 (KAT26)
   3 oxo 5Z tetradecenyl CoA + CoA -> Acetyl-CoA + Cis dodedec 3 enoyl CoAdodedecenoyl CoA n C121d3CoA  (cytosol)
   Genes: OIDAAP_04327

110. Dodecenyl coa cis trans isomerization  cis dodec 3 enoyl CoA (23CTI2)
   Cis dodedec 3 enoyl CoAdodedecenoyl CoA n C121d3CoA -> Trans-Dodec-2-enoyl-CoA  (cytosol)

111. 3 hydroxyacyl CoA dehydrogenase  3 oxo  6Z  octadecenyl CoA (HACD27i)
   S 3 hydroxy 6Z octadecenyl CoA + NAD+ -> 3 oxo 6Z octadecenyl CoA + H+ + NADH  (cytosol)
   Genes: OIDAAP_03687

112. Acetyl CoA C acyltransferase  cis hexadec 4 enoyl CoA (KAT27)
   3 oxo 6Z octadecenyl CoA + CoA -> Acetyl-CoA + Cis hexadec 4 enoyl CoA  (cytosol)
   Genes: OIDAAP_04327

113. 3 hydroxyacyl CoA dehydrogenase  3 oxo  4Z  hexadecenyl CoA (HACD28i)
   S 3 hydroxy 4Z hexadecenyl CoA + NAD+ -> 3 oxo 4Z hexadecenyl CoA + H+ + NADH  (cytosol)
   Genes: OIDAAP_03687

114. Acetyl CoA C acyltransferase  cis tetradec 2 enoyl CoA (KAT28)
   3 oxo 4Z hexadecenyl CoA + CoA -> Acetyl-CoA + Cis tetradec 2 enoyl CoATetradecenoyl CoA n C141 2Z CoA  (cytosol)
   Genes: OIDAAP_04327

115. Cis trans enoyl CoA isomerase  cis tetradec 2 enoyl CoA (CTI1)
   Cis tetradec 2 enoyl CoATetradecenoyl CoA n C141 2Z CoA <-> Trans-Tetradec-2-enoyl-CoA  (cytosol)

116. 3 hydroxyacyl CoA dehydrogenase  3 oxo  9Z 12Z  octadec dienyl CoA (HACD29i)
   S 3 hydroxy 9Z 12Z octadecedienyl CoA + NAD+ -> 3 oxo 9Z 12Z octadec dienyl CoA + H+ + NADH  (cytosol)
   Genes: OIDAAP_03687

117. Acetyl CoA C acyltransferase  cis cis hexadec 7 10 dienoyl CoA (KAT29)
   3 oxo 9Z 12Z octadec dienyl CoA + CoA -> Acetyl-CoA + Cis cis hexadec 7 10 dienoyl CoA  (cytosol)
   Genes: OIDAAP_04327

118. 3 hydroxyacyl CoA dehydrogenase  3 oxo  7Z 10Z  hexadec dienyl CoA (HACD30i)
   3-hydroxy-(7Z,10Z)-hexadecadienoyl-CoA + NAD+ -> 3-oxo-(7Z,10Z)-hexadecadienoyl-CoA + H+ + NADH  (cytosol)
   Genes: OIDAAP_03687

119. Acetyl CoA C acyltransferase  cis cis tetradec 5 8 dienoyl CoA (KAT30)
   3-oxo-(7Z,10Z)-hexadecadienoyl-CoA + CoA -> Acetyl-CoA + Cis cis tetradec 5 8 dienoyl CoA  (cytosol)
   Genes: OIDAAP_04327

120. 3 hydroxyacyl CoA dehydrogenase  3 oxo  5Z 8Z  tetradec dienyl CoA (HACD31i)
   S 3 hydroxy 5Z 8Z tetradecedienyl CoA + NAD+ -> 3 oxo 5Z 8Z tetradec dienyl CoA + H+ + NADH  (cytosol)
   Genes: OIDAAP_03687

121. 3 hydroxyacyl CoA dehydrogenase  3 oxo  6Z  dodedecenyl CoA (HACD32i)
   S 3 hydroxy 6Z dodedecenyl CoA + NAD+ -> 3 oxo 6Z dodedecenyl CoA + H+ + NADH  (cytosol)
   Genes: OIDAAP_03687

122. 3 hydroxyacyl CoA dehydrogenase  3 oxo  4Z  decenyl CoA (HACD33i)
   3 Hydroxy 4Z decenoyl CoA + NAD+ -> 3 oxo 4Z decenoyl CoA + H+ + NADH  (cytosol)
   Genes: OIDAAP_03687

123. Malonyl-CoA Decarboxylase cytoplasmic (MCD), EC 4.1.1.9
   H+ + Malonyl CoA -> Acetyl-CoA + CO2  (cytosol)
   Genes: OIDAAP_02207

124. PLIPA1E160, EC 3.1.1.32
   H2O + Phosphatidylethanolamine (dihexadecanoyl, n-C16:0) -> 2-Acyl-sn-glycero-3-phosphoethanolamine (n-C16:0) + H+ + Hexadecanoate (n-C16:0)  (cytosol)